One subsystem of 29388.310 (emmamglass/ProbioticsAndWomensHealth), a genome-scale metabolic model of Staphylococcus capitis: 21 reactions and 30 genes.
The model file names no subsystems; reactions are grouped by the subsystem or pathway that their identifiers have in BiGG, VMH, KEGG or MetaCyc, so a group may be only a fragment of its pathway.
Gene identifiers with a prefix, such as mbj:KQ51_01759, appear to be sequence matches in KEGG and can belong to other species.

reaction | equation | compartment | EC | gene rule | PMID
Ribokinase | D-Ribose + ATP <-> ribose-5-phosphate + ADP + H+ | cytosol | 2.7.1.15 | mbj:KQ51_01759 or arf:AR1Y2_1673 or dzc:W909_18640 or scap:AYP1020_1689 | -
5-phosphoribose isomerase | ribose-5-phosphate <-> D-Ribulose5-phosphate | cytosol | 5.3.1.6 | lke:WANG_1548 or scap:AYP1020_1516 or pcay:FRD00_24375 or twi:Thewi_0157 | -
D-Arabino-Hex-3-Ulose-6-Phosphate Formaldehyde-Lyase (D-Ribulose-5-Phosphate-Forming) | Formaldehyde + D-Ribulose5-phosphate <-> D-arabino-6-Phospho-hex-3-ulose | cytosol | 4.1.2.43 | scar:DWB96_13070 or scap:AYP1020_2319 | -
D-Arabino-Hex-3-Ulose-6-Phosphate Isomerase | D-arabino-6-Phospho-hex-3-ulose <-> 6-O-phosphonato-beta-D-fructofuranose | cytosol | 5.3.1.27 | scap:AYP1020_2320 | -
D-Fructose 6-phosphate:D-glyceraldehyde-3-phosphate glycolaldehyde transferase | D-Xylulose5-phosphate + D-Erythrose4-phosphate <-> Glyceraldehyde3-phosphate + 6-O-phosphonato-beta-D-fructofuranose | cytosol | 2.2.1.1 | scap:AYP1020_0650 | -
2-Deoxy-D-Ribose-5-Phosphate Acetaldehyde-Lyase (D-Glyceraldehyde-3-Phosphate-Forming) | deoxyribose-5-phosphate <-> Acetaldehyde + Glyceraldehyde3-phosphate | cytosol | 4.1.2.4 | scap:AYP1020_1327 | -
Transaldolase | Sedoheptulose7-phosphate + Glyceraldehyde3-phosphate <-> D-fructose-6-phosphate + D-Erythrose4-phosphate | cytosol | 2.2.1.2 | scap:AYP1020_1056 | -
Transketolase | D-Xylulose5-phosphate + alpha-D-Ribose 5-phosphate <-> Glyceraldehyde3-phosphate + Sedoheptulose7-phosphate | cytosol | 2.2.1.1 | scap:AYP1020_0650 | -
Phosphogluconate Dehydrogenase (Decarboxylating) | NADP + 6-Phospho-D-gluconate <-> NADPH + CO2 + D-Ribulose5-phosphate | cytosol | 1.1.1.351, 1.1.1.44 | scap:AYP1020_0810 or mkr:MKOR_00050 or snu:SPNA45_01674 | -
Erythrose-4-Phosphate Epimerase | D-Ribulose5-phosphate <-> D-Xylulose5-phosphate | cytosol | 5.1.3.1 | scap:AYP1020_0529 | -
5-phosphoribose pyrophosphorylase | ATP + ribose-5-phosphate <-> AMP + H+ + PRPP | cytosol | 2.7.6.1 | scap:AYP1020_2232 | -
ATP:(R)-glycerate 2-phosphotransferase | ATP + Glycerate <-> 2-Phospho-D-glycerate + ADP + H+ | cytosol | 2.7.1.-, 2.7.1.165, 2.7.1.31 | scap:AYP1020_0107 or scap:AYP1020_1610 | -
Phosphoglucomutase | Ribose 1-phosphate <-> alpha-D-Ribose 5-phosphate | cytosol | 5.4.2.2, 5.4.2.7 | scap:AYP1020_0378 or scap:AYP1020_1324 or salx:SALLE_v1c03860 | -
2-Deoxy-D-ribose 1-phosphate 1,5-phosphomutase | deoxyribose-1-phosphate <-> deoxyribose-5-phosphate | cytosol | 5.4.2.7 | scap:AYP1020_1324 | -
Deoxyribokinase | deoxyribose-5-phosphate + ADP + H+ <-> Thyminose + ATP | cytosol | 2.7.1.15 | mbj:KQ51_01759 or arf:AR1Y2_1673 or dzc:W909_18640 or scap:AYP1020_1689 | -
6-phosphoglucose dehydrogenase | NADP + beta-D-Glucose 6-phosphate <-> 6-phospho-D-glucono-1-5-lactone + NADPH + H+ | cytosol | 1.1.1.49 | scap:AYP1020_0807 | -
6-Phosphogluconolactonase | H2O + 6-phospho-D-glucono-1-5-lactone <-> H+ + 6-Phospho-D-gluconate | cytosol | 3.1.1.31 | scap:AYP1020_1197 | -
Gluconokinase | ATP + GLCN <-> ADP + 6-Phospho-D-gluconate + H+ | cytosol | 2.7.1.12 | scap:AYP1020_1656 | -
beta-D-Glucose:NADP+ 1-oxoreductase | NADP + beta-D-Glucose <-> Gluconolactone + NADPH + H+ | cytosol | 1.1.1.119, 1.1.1.47 | scap:AYP1020_1432 or add:HUW48_19375 | -
beta-D-Glucose:NAD+ 1-oxoreductase | NAD + beta-D-Glucose <-> NADH + H+ + Gluconolactone | cytosol | 1.1.1.118, 1.1.1.47 | scap:AYP1020_1432 or add:HUW48_19375 | -
D-Glucono-1,5-lactone lactonohydrolase | H2O + Gluconolactone <-> GLCN + H+ | cytosol | 3.1.1.17 | lyg:C1N55_02070 | -

Genes: scap:AYP1020_1656, mbj:KQ51_01759, arf:AR1Y2_1673, dzc:W909_18640, scap:AYP1020_1689, lke:WANG_1548, scap:AYP1020_1516, pcay:FRD00_24375, twi:Thewi_0157, scar:DWB96_13070, scap:AYP1020_2319, scap:AYP1020_1327, scap:AYP1020_0107, scap:AYP1020_1610, scap:AYP1020_0378, scap:AYP1020_1324, salx:SALLE_v1c03860, scap:AYP1020_0810, mkr:MKOR_00050, snu:SPNA45_01674, scap:AYP1020_2320, scap:AYP1020_1056, scap:AYP1020_0807, scap:AYP1020_0650, scap:AYP1020_1432, add:HUW48_19375, scap:AYP1020_2232, scap:AYP1020_0529, scap:AYP1020_1197, lyg:C1N55_02070

Subsystem: Pentose phosphate pathway